Glucosinolate biosynthesis in Listeria monocytogenes serotype 4b str. 10-0809
Subsystem of 1196162.3 (emmamglass/PATHGENN), a genome-scale metabolic model of Listeria monocytogenes serotype 4b str. 10-0809. It holds 6 reactions and 1 gene.
The model file names no subsystems; reactions are grouped by the subsystem or pathway that their identifiers have in BiGG, VMH, KEGG or MetaCyc, so a group may be only a fragment of its pathway.
Identifiers like lmf:LMOf2365_2012 are KEGG genes, often of other species, which seem to stand in for this genome's matching genes.

- 2-(2'-Methylthio)ethylmalate ⇌ 3-(2'-Methylthio)ethylmalate in the cytosol. 2-(2'-methylthio)ethylmalate hydroxymutase (EC 5.4.4.-), encoded by lmf:LMOf2365_2012.
- 2-(7'-Methylthio)heptylmalate ⇌ 3-(7'-Methylthio)heptylmalate in the cytosol. 2-(3'-methylthio)heptylmalate hydroxymutase (EC 5.4.4.-), encoded by lmf:LMOf2365_2012.
- 2-(4'-Methylthio)butylmalate ⇌ 3-(4'-Methylthio)butylmalate in the cytosol. 2-(3'-methylthio)butylmalate hydroxymutase (EC 5.4.4.-), encoded by lmf:LMOf2365_2012.
- 2-(5'-Methylthio)pentylmalate ⇌ 3-(5'-Methylthio)pentylmalate in the cytosol. 2-(3'-methylthio)pentylmalate hydroxymutase (EC 5.4.4.-), encoded by lmf:LMOf2365_2012.
- 2-(6'-Methylthio)hexylmalate ⇌ 3-(6'-Methylthio)hexylmalate in the cytosol. 2-(3'-methylthio)hexylmalate hydroxymutase (EC 5.4.4.-), encoded by lmf:LMOf2365_2012.
- 2-(3'-Methylthio)propylmalate ⇌ 3-(3'-Methylthio)propylmalate in the cytosol. 2-(3'-methylthio)propylmalate hydroxymutase (EC 5.4.4.-), encoded by lmf:LMOf2365_2012.